Cardiolipin Biosynthesis CL(10:0/i-17:0/18:0/22:0) (SMP0181896)

Organism: Homo sapiens
Category: Metabolite Pathway / Metabolic

Summary
Cardiolipin (CL) is an important component of the inner mitochondrial membrane where it constitutes about 20% of the total lipid composition. It is essential for the optimal function of numerous enzymes that are involved in mitochondrial energy metabolism (Wikipedia). Cardiolipin biosynthesis occurs mainly in the mitochondria, but there also exists an alternative synthesis route for CDP-diacylglycerol that takes place in the endoplasmic reticulum. This second route may supplement this pathway. All membrane-localized enzymes are coloured dark green in the image. First, dihydroxyacetone phosphate (or glycerone phosphate) from glycolysis is used by the cytosolic enzyme glycerol-3-phosphate dehydrogenase [NAD(+)] to synthesize sn-glycerol 3-phosphate. Second, the mitochondrial outer membrane enzyme glycerol-3-phosphate acyltransferase esterifies an acyl-group to the sn-1 position of sn-glycerol 3-phosphate to form 1-acyl-sn-glycerol 3-phosphate (lysophosphatidic acid or LPA). Third, the enzyme 1-acyl-sn-glycerol-3-phosphate acyltransferase converts LPA into phosphatidic acid (PA or 1,2-diacyl-sn-glycerol 3-phosphate) by esterifying an acyl-group to the sn-2 position of the glycerol backbone. PA is then transferred to the inner mitochondrial membrane to continue cardiolipin synthesis. Fourth, magnesium-dependent phosphatidate cytidylyltransferase catalyzes the conversion of PA into CDP-diacylglycerol. Fifth, CDP-diacylglycerol--glycerol-3-phosphate 3-phosphatidyltransferase synthesizes phosphatidylglycerophosphate (PGP). Sixth, phosphatidylglycerophosphatase and protein-tyrosine phosphatase dephosphorylates PGP to form phosphatidylglycerol (PG). Last, cardiolipin synthase catalyzes the synthesis of cardiolipin by transferring a phosphatidyl group from a second CDP-diacylglycerol to PG. It requires a divalent metal cation cofactor.

Reactions among these elements
1. Dihydroxyacetone phosphate + NADH => Glycerol 3-phosphate + NAD; catalyst: Glycerol-3-phosphate dehydrogenase [NAD(+)], cytoplasmic (GPD1)
2. Decanoyl-CoA + Glycerol 3-phosphate => Coenzyme A + LysoPA(10:0/0:0); catalyst: Glycerol-3-phosphate acyltransferase (GPAM), glycerol-3-phosphate acyltransferase
3. LysoPA(10:0/0:0) + Isoheptadecanoyl-CoA => Coenzyme A + PA(10:0/i-17:0); catalyst: 1-Acyl-sn-glycerol-3-phosphate acyltransferase epsilon

Proteins
Glycerol-3-phosphate dehydrogenase [NAD(+)], cytoplasmic (GPD1, P21695); 1-Acyl-sn-glycerol-3-phosphate acyltransferase epsilon (AGPAT5, Q9NUQ2); Phosphatidate cytidylyltransferase 2 (CDS2, O95674); CDP-diacylglycerol--glycerol-3-phosphate 3-phosphatidyltransferase, mitochondrial (PGS1, Q32NB8); Phosphatidylglycerophosphatase and protein-tyrosine phosphatase 1 (PTPMT1, Q8WUK0); Cardiolipin synthase (CRLS1, Q9UJA2); Glycerol-3-phosphate acyltransferase

Genes in the diagram
GPAM

Metabolites
CDP-DG(18:0/22:0); Coenzyme A; Cytidine monophosphate; Cytidine triphosphate; Decanoyl-CoA; Dihydroxyacetone phosphate; Glycerol 3-phosphate; Hydrogen Ion; Isoheptadecanoyl-CoA; LysoPA(10:0/0:0); NAD; NADH; PA(10:0/i-17:0); PG(16:0/16:0); Phosphate; Pyrophosphate; Water

References
PMID 16678169, PMID 21173190, PMID 22409430, PMID 18238778, PMID 16460752, PMID 24549054, PMID 7772607, PMID 14702039, PMID 17974005